phenylethanol biosynthesis in an organism or community that the file does not name
Subsystem of filtered-Reactions.tbl (DriesClose/Validation-PaRMMoSaHN), a genome-scale metabolic model of an organism or community that the file does not name. It holds 17 reactions and 5 genes.

1. Ethanol:NAD+ oxidoreductase, EC 1.1.1.1
   NAD + Ethanol <-> H+ + NADH + Acetaldehyde  (cytosol)
   Genes: EABAIN_11850

2. Glycerol:NAD+ oxidoreductase, EC 1.1.1.1
   NAD + Glycerol <-> H+ + NADH + D-Glyceraldehyde  (cytosol)
   Genes: EABAIN_01540 or EABAIN_01890 or EABAIN_06590 or EABAIN_10490 or EABAIN_11850

3. Retinol:NAD+ oxidoreductase, EC 1.1.1.1
   NAD + Retinol <-> H+ + NADH + Retinal  (cytosol)
   Genes: EABAIN_11850

4. Propane-1,3-diol:NAD+ 1-oxidoreductase, EC 1.1.1.1
   H+ + NADH + Propanal <-> NAD + Optal  (cytosol)
   Genes: EABAIN_11850

5. Phenylethylalcohol:NAD+ oxidoreductase, EC 1.1.1.1
   NAD + 2-phenylethanol <-> H+ + NADH + alpha-Tolualdehyde  (cytosol)
   Genes: EABAIN_11850

6. 4-Hydroxyphenylethanol:NAD+ oxidoreductase, EC 1.1.1.1
   NAD + Tyrosol <-> H+ + NADH + 4-Hydroxyphenylacetaldehyde  (cytosol)
   Genes: EABAIN_11850

7. rxn03282, EC 1.1.1.1
   NAD + 5beta-Cholestane-3alpha,7alpha,26-triol <-> H+ + NADH + 3alpha,7alpha-Dihydroxy-5beta-cholestan-26-al  (cytosol)
   Genes: EABAIN_11850

8. 3,4-Dihydroxyphenylethyleneglycol:NAD+ oxidoreductase, EC 1.1.1.1
   NAD + 3,4-Dihydroxyphenylethyleneglycol <-> H+ + NADH + 3,4-Dihydroxymandelaldehyde  (cytosol)
   Genes: EABAIN_11850

9. 3-Methylbutanol:NAD(P) oxidoreductase, EC 1.1.1.1
   NAD + Isoamyl alcohol <-> H+ + NADH + 3-Methylbutanal  (cytosol)
   Genes: EABAIN_11850

10. 1-hydroxymethylnaphthalene:NAD+ oxidoreductase, EC 1.1.1.1
   NAD + 1-Naphthalenemethanol <-> H+ + NADH + 1-Naphthaldehyde  (cytosol)
   Genes: EABAIN_11850

11. (2-naphthyl)methanol:NAD+ oxidoreductase, EC 1.1.1.1
   NAD + (2-Naphthyl)methanol <-> H+ + NADH + 2-Naphthaldehyde  (cytosol)
   Genes: EABAIN_11850

12. Trichloroethanol:NAD+ oxidoreductase, EC 1.1.1.1
   H+ + NADH + Chloral hydrate -> H2O + NAD + Trichloroethanol  (cytosol)
   Genes: EABAIN_11850

13. alcophosphamide:NAD+ oxidoreductase, EC 1.1.1.1
   H+ + NADH + Aldophosphamide <-> NAD + Alcophosphamide  (cytosol)
   Genes: EABAIN_11850

14. 2-phenyl-1,3-propanediol monocarbamate:NAD+ oxidoreductase, EC 1.1.1.1
   NAD + 2-Phenyl-1,3-propanediol monocarbamate <-> H+ + NADH + 3-Carbamoyl-2-phenylpropionaldehyde  (cytosol)
   Genes: EABAIN_11850

15. 4-hydroxy-5-phenyltetrahydro-1,3-oxazin-2-one:NAD+ oxidoreductase, EC 1.1.1.1
   NAD + 4-Hydroxy-5-phenyltetrahydro-1,3-oxazin-2-one <-> H+ + NADH + 5-Phenyl-1,3-oxazinane-2,4-dione  (cytosol)
   Genes: EABAIN_11850

16. trans-3-Chloro-2-propene-1-ol:NAD+ oxidoreductase, EC 1.1.1.1
   NAD + trans-3-Chloro-2-propene-1-ol <-> H+ + NADH + 3-Chloroallyl aldehyde  (cytosol)
   Genes: EABAIN_11850

17. cis-3-Chloro-2-propene-1-ol:NAD+ oxidoreductase, EC 1.1.1.1
   NAD + cis-3-Chloro-2-propene-1-ol <-> H+ + NADH + cis-3-Chloroallyl aldehyde  (cytosol)
   Genes: EABAIN_11850